A KEGG organism pathway
Organism: Rhizobium sp. WYJ-E13 (Prokaryotes > Bacteria > Alphaproteobacteria > Rhizobium)
Derived from the reference map by orthology, which does not show that the pathway is active here.

Reaction sequence 1:
1) Acetyl-CoA + Oxaloacetate <=> Citrate. Citrate + CoA <=> Acetyl-CoA + H2O + Oxaloacetate (R00351, EC 2.3.3.1). Catalysed by citrate synthase: gltA (KQ933_06740), KQ933_07410, KQ933_07415.
2) Citrate <=> Isocitrate. Citrate <=> cis-Aconitate + H2O (R01325, EC 4.2.1.3). Catalysed by aconitate hydratase A / 2-methylisocitrate dehydratase: acnA (KQ933_18550). Then: Isocitrate <=> cis-Aconitate + H2O (R01900, EC 4.2.1.3). Catalysed by aconitate hydratase A / 2-methylisocitrate dehydratase: acnA. Alternatively: Citrate <=> Isocitrate (R01324, EC 4.2.1.3). Catalysed by aconitate hydratase A / 2-methylisocitrate dehydratase: acnA.
3) Isocitrate => 2-Oxoglutarate. Isocitrate + NADP+ <=> Oxalosuccinate + NADPH + H+ (R01899, EC 1.1.1.42). Catalysed by isocitrate dehydrogenase: KQ933_08080. Then: Oxalosuccinate <=> 2-Oxoglutarate + CO2 (R00268, EC 1.1.1.42). Catalysed by isocitrate dehydrogenase: KQ933_08080. Alternatively: Isocitrate + NADP+ <=> 2-Oxoglutarate + CO2 + NADPH + H+ (R00267, EC 1.1.1.42). Catalysed by isocitrate dehydrogenase: KQ933_08080.
4) 2-Oxoglutarate + Enzyme N6-(lipoyl)lysine => [Dihydrolipoyllysine-residue succinyltransferase] S-succinyldihydrolipoyllysine. 2-Oxoglutarate + Thiamin diphosphate <=> 3-Carboxy-1-hydroxypropyl-ThPP + CO2 (R00621, EC 1.2.4.2). Catalysed by 2-oxoglutarate dehydrogenase E1 component: KQ933_18285. Then: 3-Carboxy-1-hydroxypropyl-ThPP + Enzyme N6-(lipoyl)lysine <=> [Dihydrolipoyllysine-residue succinyltransferase] S-succinyldihydrolipoyllysine + Thiamin diphosphate (R03316, EC 1.2.4.2). Catalysed by 2-oxoglutarate dehydrogenase E1 component: KQ933_18285. Alternatively: 2-Oxoglutarate + Enzyme N6-(lipoyl)lysine <=> [Dihydrolipoyllysine-residue succinyltransferase] S-succinyldihydrolipoyllysine + CO2 (R01700, EC 1.2.4.2). Catalysed by 2-oxoglutarate dehydrogenase E1 component: KQ933_18285.
5) [Dihydrolipoyllysine-residue succinyltransferase] S-succinyldihydrolipoyllysine <=> Succinyl-CoA + Enzyme N6-(dihydrolipoyl)lysine. Succinyl-CoA + Enzyme N6-(dihydrolipoyl)lysine <=> CoA + [Dihydrolipoyllysine-residue succinyltransferase] S-succinyldihydrolipoyllysine (R02570, EC 2.3.1.61). Catalysed by 2-oxoglutarate dehydrogenase E2 component (dihydrolipoamide succinyltransferase): odhB (KQ933_18275).
6) Enzyme N6-(dihydrolipoyl)lysine <=> Enzyme N6-(lipoyl)lysine. Enzyme N6-(dihydrolipoyl)lysine + NAD+ <=> Enzyme N6-(lipoyl)lysine + NADH + H+ (R07618, EC 1.8.1.4). Catalysed by dihydrolipoyl dehydrogenase: lpdA (KQ933_06805), lpdA (KQ933_18255), lpdA (KQ933_24280).
7) Succinyl-CoA <=> Succinate. ATP + Succinate + CoA <=> ADP + Orthophosphate + Succinyl-CoA (R00405, EC 6.2.1.5). Catalysed by succinyl-CoA synthetase alpha subunit: sucD (KQ933_18290); succinyl-CoA synthetase beta subunit: sucC (KQ933_18295). Alternatively: Succinyl-CoA + Acetate <=> Acetyl-CoA + Succinate (R10343, EC 2.8.3.18). Catalysed by succinyl-CoA:acetate CoA-transferase: KQ933_23645.
8) Succinate <=> Fumarate. Quinone + Succinate <=> Hydroquinone + Fumarate (R02164, EC 1.3.5.1). Catalysed by succinate dehydrogenase flavoprotein subunit: sdhA (KQ933_18325); succinate dehydrogenase iron-sulfur subunit: KQ933_18320; succinate dehydrogenase cytochrome b subunit: sdhC (KQ933_18335); succinate dehydrogenase membrane anchor subunit: sdhD (KQ933_18330).
9) Fumarate <=> (S)-Malate. (S)-Malate <=> Fumarate + H2O (R01082, EC 4.2.1.2). Catalysed by fumarate hydratase, class I: KQ933_08410; fumarate hydratase, class II: fumC (KQ933_08405), fumC (KQ933_31945).
10) (S)-Malate <=> Oxaloacetate. (S)-Malate + NAD+ <=> Oxaloacetate + NADH + H+ (R00342, EC 1.1.1.37). Catalysed by malate dehydrogenase: mdh (KQ933_18300).

Reaction sequence 2:
1) Pyruvate + Thiamin diphosphate => 2-(alpha-Hydroxyethyl)thiamine diphosphate. Pyruvate + Thiamin diphosphate <=> 2-(alpha-Hydroxyethyl)thiamine diphosphate + CO2 (R00014, EC 1.2.4.1). Catalysed by pyruvate dehydrogenase E1 component subunit alpha: pdhA (KQ933_06775); pyruvate dehydrogenase E1 component subunit beta: KQ933_06780.
2) 2-(alpha-Hydroxyethyl)thiamine diphosphate + Enzyme N6-(lipoyl)lysine <=> [Dihydrolipoyllysine-residue acetyltransferase] S-acetyldihydrolipoyllysine + Thiamin diphosphate (R03270, EC 1.2.4.1). Catalysed by pyruvate dehydrogenase E1 component subunit alpha: pdhA; pyruvate dehydrogenase E1 component subunit beta: KQ933_06780.
3) [Dihydrolipoyllysine-residue acetyltransferase] S-acetyldihydrolipoyllysine <=> Acetyl-CoA + Enzyme N6-(dihydrolipoyl)lysine. Acetyl-CoA + Enzyme N6-(dihydrolipoyl)lysine <=> CoA + [Dihydrolipoyllysine-residue acetyltransferase] S-acetyldihydrolipoyllysine (R02569, EC 2.3.1.12). Catalysed by pyruvate dehydrogenase E2 component (dihydrolipoyllysine-residue acetyltransferase): KQ933_06790.
* Alternative to steps 1-3: Pyruvate => Acetyl-CoA. Pyruvate + CoA + NAD+ <=> Acetyl-CoA + CO2 + NADH + H+ (R00209, EC 1.2.1.104). Catalysed by pyruvate dehydrogenase E1 component subunit alpha: pdhA; pyruvate dehydrogenase E1 component subunit beta: KQ933_06780; dihydrolipoyl dehydrogenase: lpdA; pyruvate dehydrogenase E2 component (dihydrolipoyllysine-residue acetyltransferase): KQ933_06790.
4) Enzyme N6-(dihydrolipoyl)lysine <=> Enzyme N6-(lipoyl)lysine. Reaction R07618 (lpdA), as in step 6 of reaction sequence 1.

Further reactions:
* Oxaloacetate => Phosphoenolpyruvate. ATP + Oxaloacetate <=> ADP + Phosphoenolpyruvate + CO2 (R00341, EC 4.1.1.49). Catalysed by phosphoenolpyruvate carboxykinase (ATP): KQ933_19750.
* Pyruvate => Oxaloacetate. ATP + Pyruvate + HCO3- <=> ADP + Orthophosphate + Oxaloacetate (R00344, EC 6.4.1.1). Catalysed by pyruvate carboxylase: pyc (KQ933_19115).

Name of this pathway: Citrate cycle (TCA cycle) - Rhizobium sp. WYJ-E13
KEGG pathway rhiw00020
Class: Metabolism > Carbohydrate metabolism

Modules complete in this genome:
* Citrate cycle, first carbon oxidation, oxaloacetate => 2-oxoglutarate (M00010)
* Citrate cycle, second carbon oxidation, 2-oxoglutarate => oxaloacetate (M00011)
* Citrate cycle (TCA cycle, Krebs cycle) (M00009)
* Pyruvate oxidation, pyruvate => acetyl-CoA (M00307)
